Carbon metabolism - Bacillus siamensis
KEGG pathway bsia01200
Organism: Bacillus siamensis (Prokaryotes > Bacteria > Bacilli > Bacillus)
Genes are placed on KEGG's reference pathway by orthology. The organism may not use every step.
Class: Pathway map

Carbon metabolism is the most basic aspect of life. This map presents an overall view of central carbon metabolism, where the number of carbons is shown for each compound denoted by a circle, excluding a cofactor (CoA, CoM, THF, or THMPT) that is replaced by an asterisk. The map contains carbon utilization pathways of glycolysis (map00010), pentose phosphate pathway (map00030), and citrate cycle (map00020), and six known carbon fixation pathways (map00710 and map00720) as well as some pathways of methane metabolism (map00680). The six carbon fixation pathways are: (1) reductive pentose phosphate cycle (Calvin cycle) in plants and cyanobacteria that perform oxygenic photosynthesis, (2) reductive citrate cycle in photosynthetic green sulfur bacteria and some chemolithoautotrophs, (3) 3-hydroxypropionate bi-cycle in photosynthetic green nonsulfur bacteria, two variants of 4-hydroxybutyrate pathways in Crenarchaeota called (4) hydroxypropionate-hydroxybutyrate cycle and (5) dicarboxylate-hydroxybutyrate cycle, and (6) reductive acetyl-CoA pathway in methanogenic bacteria.

## Pentose phosphate pathway (Pentose phosphate cycle) (module M00004, complete in this genome)
1. beta-D-Glucose 6-phosphate => D-Glucono-1,5-lactone 6-phosphate. beta-D-Glucose 6-phosphate + NADP+ <=> D-Glucono-1,5-lactone 6-phosphate + NADPH + H+ (R02736, EC 1.1.1.363, 1.1.1.49). Catalysed by glucose-6-phosphate 1-dehydrogenase: CWD84_09870. Alternatively: beta-D-Glucose 6-phosphate + NAD+ <=> D-Glucono-1,5-lactone 6-phosphate + NADH + H+ (R10907, EC 1.1.1.363). Catalysed by glucose-6-phosphate 1-dehydrogenase: CWD84_09870.
2. D-Glucono-1,5-lactone 6-phosphate => 6-Phospho-D-gluconate. D-Glucono-1,5-lactone 6-phosphate + H2O <=> 6-Phospho-D-gluconate (R02035, EC 3.1.1.31). Catalysed by 6-phosphogluconolactonase: CWD84_14825.
3. 6-Phospho-D-gluconate => D-Ribulose 5-phosphate. 6-Phospho-D-gluconate + NADP+ <=> D-Ribulose 5-phosphate + CO2 + NADPH + H+ (R01528, EC 1.1.1.44). Catalysed by 6-phosphogluconate dehydrogenase: CWD84_09865. Alternatively: 6-Phospho-D-gluconate + NAD+ <=> D-Ribulose 5-phosphate + CO2 + NADH + H+ (R10221, EC 1.1.1.343). Catalysed by 6-phosphogluconate dehydrogenase: CWD84_09865.
4. D-Ribulose 5-phosphate <=> D-Xylulose 5-phosphate (R01529, EC 5.1.3.1). Catalysed by ribulose-phosphate 3-epimerase: CWD84_13415.
5. From the product of step 3: D-Ribulose 5-phosphate <=> D-Ribose 5-phosphate. D-Ribose 5-phosphate <=> D-Ribulose 5-phosphate (R01056, EC 5.3.1.6). Catalysed by ribose 5-phosphate isomerase B: rpiB (CWD84_02050).
6. D-Ribose 5-phosphate + D-Xylulose 5-phosphate <=> Sedoheptulose 7-phosphate + D-Glyceraldehyde 3-phosphate. Sedoheptulose 7-phosphate + D-Glyceraldehyde 3-phosphate <=> D-Ribose 5-phosphate + D-Xylulose 5-phosphate (R01641, EC 2.2.1.1). Catalysed by transketolase: tkt (CWD84_12085).
7. Sedoheptulose 7-phosphate + D-Glyceraldehyde 3-phosphate <=> D-Erythrose 4-phosphate + D-Fructose 6-phosphate (R08575, EC 2.2.1.2). Catalysed by transaldolase: fsa (CWD84_01950).
8. D-Erythrose 4-phosphate + D-Xylulose 5-phosphate <=> D-Fructose 6-phosphate + D-Glyceraldehyde 3-phosphate. D-Fructose 6-phosphate + D-Glyceraldehyde 3-phosphate <=> D-Erythrose 4-phosphate + D-Xylulose 5-phosphate (R01067, EC 2.2.1.1). Catalysed by transketolase: tkt.
9. D-Fructose 6-phosphate <=> alpha-D-Glucose 6-phosphate. alpha-D-Glucose 6-phosphate <=> D-Fructose 6-phosphate (R13199, EC 5.3.1.9). Catalysed by glucose-6-phosphate isomerase: CWD84_05150.
10. alpha-D-Glucose 6-phosphate <=> beta-D-Glucose 6-phosphate (R02739, EC 5.3.1.9). Catalysed by glucose-6-phosphate isomerase: CWD84_05150.

## Glycolysis (Embden-Meyerhof pathway), glucose => pyruvate (module M00001, complete in this genome)
1. alpha-D-Glucose => alpha-D-Glucose 6-phosphate. ATP + alpha-D-Glucose <=> ADP + alpha-D-Glucose 6-phosphate (R01786, EC 2.7.1.2). Catalysed by glucokinase: CWD84_09360.
2. alpha-D-Glucose 6-phosphate <=> D-Fructose 6-phosphate. Reaction R13199 (CWD84_05150), as in step 9 of module M00004.
3. D-Fructose 6-phosphate => D-Fructose 1,6-bisphosphate. ATP + D-Fructose 6-phosphate <=> ADP + D-Fructose 1,6-bisphosphate (R00756, EC 2.7.1.11). Catalysed by 6-phosphofructokinase 1: pfkA (CWD84_06330).
4. D-Fructose 1,6-bisphosphate <=> Glycerone phosphate + D-Glyceraldehyde 3-phosphate (R01068, EC 4.1.2.13). Catalysed by fructose-bisphosphate aldolase, class II: fba (CWD84_01945).
5. Glycerone phosphate <=> D-Glyceraldehyde 3-phosphate. D-Glyceraldehyde 3-phosphate <=> Glycerone phosphate (R01015, EC 5.3.1.1). Catalysed by triosephosphate isomerase (TIM): CWD84_03465.
6. D-Glyceraldehyde 3-phosphate <=> 3-Phospho-D-glyceroyl phosphate. D-Glyceraldehyde 3-phosphate + Orthophosphate + NAD+ <=> 3-Phospho-D-glyceroyl phosphate + NADH + H+ (R01061, EC 1.2.1.12, 1.2.1.59). Catalysed by glyceraldehyde 3-phosphate dehydrogenase (phosphorylating): gap (CWD84_03450); glyceraldehyde-3-phosphate dehydrogenase (NAD(P)+) (phosphorylating): CWD84_06415. Alternatively: D-Glyceraldehyde 3-phosphate + Orthophosphate + NADP+ <=> 3-Phospho-D-glyceroyl phosphate + NADPH + H+ (R01063, EC 1.2.1.59). Catalysed by glyceraldehyde-3-phosphate dehydrogenase (NAD(P)+) (phosphorylating): CWD84_06415.
7. 3-Phospho-D-glyceroyl phosphate <=> 3-Phospho-D-glycerate. ATP + 3-Phospho-D-glycerate <=> ADP + 3-Phospho-D-glyceroyl phosphate (R01512, EC 2.7.2.3). Catalysed by phosphoglycerate kinase: pgk (CWD84_03460).
8. 3-Phospho-D-glycerate <=> 2-Phospho-D-glycerate. 2-Phospho-D-glycerate <=> 3-Phospho-D-glycerate (R01518, EC 5.4.2.12). Catalysed by 2,3-bisphosphoglycerate-independent phosphoglycerate mutase: CWD84_03470.
9. 2-Phospho-D-glycerate <=> Phosphoenolpyruvate. 2-Phospho-D-glycerate <=> Phosphoenolpyruvate + H2O (R00658, EC 4.2.1.11). Catalysed by enolase 1/2/3: eno (CWD84_03475).
10. Phosphoenolpyruvate => Pyruvate. ATP + Pyruvate <=> ADP + Phosphoenolpyruvate (R00200, EC 2.7.1.40). Catalysed by pyruvate kinase: pyk (CWD84_06335).

## Citrate cycle (TCA cycle, Krebs cycle) (module M00009, complete in this genome)
1. Acetyl-CoA + Oxaloacetate <=> Citrate. Citrate + CoA <=> Acetyl-CoA + H2O + Oxaloacetate (R00351, EC 2.3.3.1, 2.3.3.5). Catalysed by citrate synthase: CWD84_06355, CWD84_09740, CWD84_16920.
2. Citrate => Isocitrate. Citrate <=> cis-Aconitate + H2O (R01325, EC 4.2.1.3). Catalysed by aconitate hydratase: acnA (CWD84_12030). Then: Isocitrate <=> cis-Aconitate + H2O (R01900, EC 4.2.1.3). Catalysed by aconitate hydratase: acnA. Alternatively: Citrate <=> Isocitrate (R01324, EC 4.2.1.3). Catalysed by aconitate hydratase: acnA.
3. Isocitrate => 2-Oxoglutarate. Isocitrate + NADP+ <=> Oxalosuccinate + NADPH + H+ (R01899, EC 1.1.1.42). Catalysed by isocitrate dehydrogenase: CWD84_06360. Then: Oxalosuccinate <=> 2-Oxoglutarate + CO2 (R00268, EC 1.1.1.42). Catalysed by isocitrate dehydrogenase: CWD84_06360. Alternatively: Isocitrate + NADP+ <=> 2-Oxoglutarate + CO2 + NADPH + H+ (R00267, EC 1.1.1.42). Catalysed by isocitrate dehydrogenase: CWD84_06360.
4. 2-Oxoglutarate + Enzyme N6-(lipoyl)lysine => [Dihydrolipoyllysine-residue succinyltransferase] S-succinyldihydrolipoyllysine. 2-Oxoglutarate + Thiamin diphosphate <=> 3-Carboxy-1-hydroxypropyl-ThPP + CO2 (R00621, EC 1.2.4.2). Catalysed by 2-oxoglutarate dehydrogenase E1 component: CWD84_11430. Then: 3-Carboxy-1-hydroxypropyl-ThPP + Enzyme N6-(lipoyl)lysine <=> [Dihydrolipoyllysine-residue succinyltransferase] S-succinyldihydrolipoyllysine + Thiamin diphosphate (R03316, EC 1.2.4.2). Catalysed by 2-oxoglutarate dehydrogenase E1 component: CWD84_11430. Alternatively: 2-Oxoglutarate + Enzyme N6-(lipoyl)lysine <=> [Dihydrolipoyllysine-residue succinyltransferase] S-succinyldihydrolipoyllysine + CO2 (R01700, EC 1.2.4.2). Catalysed by 2-oxoglutarate dehydrogenase E1 component: CWD84_11430.
5. [Dihydrolipoyllysine-residue succinyltransferase] S-succinyldihydrolipoyllysine => Succinyl-CoA + Enzyme N6-(dihydrolipoyl)lysine. Succinyl-CoA + Enzyme N6-(dihydrolipoyl)lysine <=> CoA + [Dihydrolipoyllysine-residue succinyltransferase] S-succinyldihydrolipoyllysine (R02570, EC 2.3.1.61). Catalysed by 2-oxoglutarate dehydrogenase E2 component (dihydrolipoamide succinyltransferase): CWD84_11435.
6. Enzyme N6-(dihydrolipoyl)lysine => Enzyme N6-(lipoyl)lysine. Enzyme N6-(dihydrolipoyl)lysine + NAD+ <=> Enzyme N6-(lipoyl)lysine + NADH + H+ (R07618, EC 1.8.1.4). Catalysed by dihydrolipoyl dehydrogenase: lpdA (CWD84_09780), lpdA (CWD84_14015), lpdA (CWD84_17915).
7. Succinyl-CoA <=> Succinate. ATP + Succinate + CoA <=> ADP + Orthophosphate + Succinyl-CoA (R00405, EC 6.2.1.5). Catalysed by succinyl-CoA synthetase alpha subunit: CWD84_13260; succinyl-CoA synthetase beta subunit: CWD84_13265.
8. Succinate <=> Fumarate. Quinone + Succinate <=> Hydroquinone + Fumarate (R02164, EC 1.3.5.1). Catalysed by succinate dehydrogenase flavoprotein subunit: CWD84_06690; succinate dehydrogenase iron-sulfur subunit: CWD84_06695; succinate dehydrogenase cytochrome b subunit: CWD84_06685.
9. Fumarate <=> (S)-Malate. (S)-Malate <=> Fumarate + H2O (R01082, EC 4.2.1.2). Catalysed by fumarate hydratase, class II: fumC (CWD84_04035).
10. (S)-Malate <=> Oxaloacetate. (S)-Malate + NAD+ <=> Oxaloacetate + NADH + H+ (R00342, EC 1.1.1.37). Catalysed by malate dehydrogenase: mdh (CWD84_06365).

## Methylcitrate cycle (module M00982, complete in this genome)
1. Oxaloacetate + Propanoyl-CoA <=> 2-Methylcitrate. 2-Methylcitrate + CoA <=> Propanoyl-CoA + Oxaloacetate + H2O (R00931, EC 2.3.3.5). Catalysed by 2-methylcitrate synthase: CWD84_06355.
2. 2-Methylcitrate => 2-Methyl-trans-aconitate. Reaction R11263. No gene is listed for this step.
3. 2-Methyl-trans-aconitate => (Z)-But-2-ene-1,2,3-tricarboxylate. Reaction R11264. No gene is listed for this step.
* Alternative to steps 2-3: 2-Methylcitrate => (Z)-But-2-ene-1,2,3-tricarboxylate. 2-Methylcitrate <=> (Z)-But-2-ene-1,2,3-tricarboxylate + H2O (R04424, EC 4.2.1.79). Catalysed by 2-methylcitrate dehydratase: prpD (CWD84_09745).
4. (Z)-But-2-ene-1,2,3-tricarboxylate <=> (2S,3R)-3-Hydroxybutane-1,2,3-tricarboxylate. (2S,3R)-3-Hydroxybutane-1,2,3-tricarboxylate <=> (Z)-But-2-ene-1,2,3-tricarboxylate + H2O (R04425, EC 4.2.1.99). Catalysed by aconitate hydratase A / 2-methylisocitrate dehydratase: acnA.
5. (2S,3R)-3-Hydroxybutane-1,2,3-tricarboxylate <=> Succinate. (2S,3R)-3-Hydroxybutane-1,2,3-tricarboxylate <=> Pyruvate + Succinate (R00409, EC 4.1.3.30). Catalysed by methylisocitrate lyase: prpB (CWD84_09750).
6. Succinate <=> Fumarate. Reaction R02164 (CWD84_06690, CWD84_06695, CWD84_06685), as in step 8 of module M00009.
7. Fumarate <=> (S)-Malate. Reaction R01082 (fumC), as in step 9 of module M00009.
8. (S)-Malate <=> Oxaloacetate. Reaction R00342 (mdh), as in step 10 of module M00009.

## Formaldehyde assimilation, ribulose monophosphate pathway (module M00345, complete in this genome)
1. D-Ribulose 5-phosphate + Formaldehyde <=> D-arabino-Hex-3-ulose 6-phosphate (R05338, EC 4.1.2.43). Catalysed by 3-hexulose-6-phosphate synthase: hxlA (CWD84_20190).
2. D-arabino-Hex-3-ulose 6-phosphate <=> D-Fructose 6-phosphate (R05339, EC 5.3.1.27). Catalysed by 6-phospho-3-hexuloisomerase: hxlB (CWD84_20195).
3. D-Fructose 6-phosphate => D-Fructose 1,6-bisphosphate. Reaction R00756 (pfkA), as in step 3 of module M00001.
4. D-Fructose 1,6-bisphosphate <=> D-Glyceraldehyde 3-phosphate. Reaction R01068 (fba), as in step 4 of module M00001.

## Glycine cleavage system (module M00621, complete in this genome)
1. Glycine + Lipoylprotein <=> [Protein]-S8-aminomethyldihydrolipoyllysine + CO2 (R03425, EC 1.4.4.2). Catalysed by glycine cleavage system P protein (glycine dehydrogenase) subunit 1: CWD84_09505; glycine cleavage system P protein (glycine dehydrogenase) subunit 2: CWD84_09510.
2. [Protein]-S8-aminomethyldihydrolipoyllysine + Tetrahydrofolate <=> Dihydrolipoylprotein + 5,10-Methylenetetrahydrofolate + Ammonia (R04125, EC 2.1.2.10). Catalysed by glycine cleavage system T protein (aminomethyltransferase): gcvT (CWD84_09500).
3. Dihydrolipoylprotein => Lipoylprotein. Dihydrolipoylprotein + NAD+ <=> Lipoylprotein + NADH + H+ (R03815, EC 1.8.1.4). Catalysed by dihydrolipoyl dehydrogenase: lpdA.
4. From the substrate of step 2: Glycine + Tetrahydrofolate => Ammonia + 5,10-Methylenetetrahydrofolate. Glycine + Tetrahydrofolate + NAD+ <=> 5,10-Methylenetetrahydrofolate + Ammonia + CO2 + NADH + H+ (R01221, EC 1.4.1.27). Catalysed by glycine cleavage system P protein (glycine dehydrogenase) subunit 1: CWD84_09505; glycine cleavage system P protein (glycine dehydrogenase) subunit 2: CWD84_09510; dihydrolipoyl dehydrogenase: lpdA; glycine cleavage system T protein (aminomethyltransferase): gcvT; glycine cleavage system H protein: gcvH (CWD84_04160).

## Serine biosynthesis, glycerate-3P => serine (module M00020, complete in this genome)
1. 3-Phospho-D-glycerate => 3-Phosphonooxypyruvate. 3-Phospho-D-glycerate + NAD+ <=> 3-Phosphonooxypyruvate + NADH + H+ (R01513, EC 1.1.1.95). Catalysed by D-3-phosphoglycerate dehydrogenase / 2-oxoglutarate reductase: CWD84_10355, CWD84_11630.
2. 3-Phosphonooxypyruvate => O-Phospho-L-serine. O-Phospho-L-serine + 2-Oxoglutarate <=> 3-Phosphonooxypyruvate + L-Glutamate (R04173, EC 2.6.1.52). Catalysed by phosphoserine aminotransferase: CWD84_16610.
3. O-Phospho-L-serine => L-Serine. O-Phospho-L-serine + H2O <=> L-Serine + Orthophosphate (R00582, EC 3.1.3.3). Catalysed by phosphoserine phosphatase: CWD84_06455.

## Cysteine biosynthesis, serine => cysteine (module M00021, complete in this genome)
1. L-Serine => O-Acetyl-L-serine. L-Serine + Acetyl-CoA <=> O-Acetyl-L-serine + CoA (R00586, EC 2.3.1.30). Catalysed by serine O-acetyltransferase: cysE (CWD84_21360).
2. O-Acetyl-L-serine + Hydrogen sulfide => L-Cysteine. O-Acetyl-L-serine + Hydrogen sulfide <=> L-Cysteine + Acetate (R00897, EC 2.5.1.47). Catalysed by cysteine synthase: cysK (CWD84_05810), cysK (CWD84_21540).

## Phosphate acetyltransferase-acetate kinase pathway, acetyl-CoA => acetate (module M00579, complete in this genome)
1. Acetyl-CoA <=> Acetyl phosphate. Acetyl-CoA + Orthophosphate <=> CoA + Acetyl phosphate (R00230, EC 2.3.1.8). Catalysed by phosphate acetyltransferase: pta (CWD84_01700).
2. Acetyl phosphate <=> Acetate. ATP + Acetate <=> ADP + Acetyl phosphate (R00315, EC 2.7.2.1). Catalysed by acetate kinase: CWD84_06250.

## Reductive pentose phosphate cycle (Calvin cycle) (module M00165, partly present)
1. CO2 + D-Ribulose 1,5-bisphosphate => 3-Phospho-D-glycerate. Reaction R00024. No gene is listed for this step.
2. 3-Phospho-D-glycerate <=> 3-Phospho-D-glyceroyl phosphate. Reaction R01512 (pgk), as in step 7 of module M00001.
3. 3-Phospho-D-glyceroyl phosphate <=> D-Glyceraldehyde 3-phosphate. Reaction R01061 (gap, CWD84_06415), as in step 6 of module M00001. Alternatively: Reaction R01063 (CWD84_06415), as in step 6 of module M00001.
4. D-Glyceraldehyde 3-phosphate <=> Glycerone phosphate. Reaction R01015 (CWD84_03465), as in step 5 of module M00001.
5. D-Glyceraldehyde 3-phosphate + Glycerone phosphate <=> D-Fructose 1,6-bisphosphate. Reaction R01068 (fba), as in step 4 of module M00001.
6. D-Fructose 1,6-bisphosphate => D-Fructose 6-phosphate. D-Fructose 1,6-bisphosphate + H2O <=> D-Fructose 6-phosphate + Orthophosphate (R00762, EC 3.1.3.11). Catalysed by fructose-1,6-bisphosphatase II: glpX (CWD84_01960).
7. D-Fructose 6-phosphate + D-Glyceraldehyde 3-phosphate <=> D-Erythrose 4-phosphate + D-Xylulose 5-phosphate. Reaction R01067 (tkt), as in step 8 of module M00004.
8. D-Erythrose 4-phosphate + Glycerone phosphate => Sedoheptulose 1,7-bisphosphate. Sedoheptulose 1,7-bisphosphate <=> Glycerone phosphate + D-Erythrose 4-phosphate (R01829, EC 4.1.2.13). Catalysed by fructose-bisphosphate aldolase, class II: fba.
9. From the product of step 7: D-Erythrose 4-phosphate + D-Fructose 6-phosphate <=> Sedoheptulose 7-phosphate + D-Glyceraldehyde 3-phosphate. Reaction R08575 (fsa), as in step 7 of module M00004.
10. From the product of step 8: Sedoheptulose 1,7-bisphosphate => Sedoheptulose 7-phosphate. Reaction R01845. No gene is listed for this step.
11. Sedoheptulose 7-phosphate + D-Glyceraldehyde 3-phosphate <=> D-Ribose 5-phosphate + D-Xylulose 5-phosphate. Reaction R01641 (tkt), as in step 6 of module M00004.
12. D-Ribose 5-phosphate <=> D-Ribulose 5-phosphate. Reaction R01056 (rpiB), as in step 5 of module M00004.
13. From the product of step 11: D-Xylulose 5-phosphate <=> D-Ribulose 5-phosphate. Reaction R01529 (CWD84_13415), as in step 4 of module M00004.
14. D-Ribulose 5-phosphate => D-Ribulose 1,5-bisphosphate. Reaction R01523. No gene is listed for this step.

## Further reactions
* Acetyl-CoA => Malonyl-CoA. ATP + Acetyl-CoA + HCO3- <=> ADP + Orthophosphate + Malonyl-CoA (R00742, EC 6.4.1.2). Catalysed by acetyl-CoA carboxylase, biotin carboxylase subunit: accC (CWD84_09610), CWD84_11810; acetyl-CoA carboxylase carboxyl transferase subunit alpha: CWD84_06325; acetyl-CoA carboxylase carboxyl transferase subunit beta: CWD84_06320; acetyl-CoA carboxylase biotin carboxyl carrier protein: accB (CWD84_09605), CWD84_11815.
* Propanoyl-CoA => (S)-Methylmalonyl-CoA. ATP + Propanoyl-CoA + HCO3- <=> ADP + Orthophosphate + (S)-Methylmalonyl-CoA (R01859, EC 6.4.1.3). Catalysed by propionyl-CoA carboxylase beta subunit: CWD84_09840.
* (S)-Methylmalonyl-CoA => (R)-Methylmalonyl-CoA. (R)-Methylmalonyl-CoA <=> (S)-Methylmalonyl-CoA (R02765, EC 5.1.99.1). Catalysed by methylmalonyl-CoA/ethylmalonyl-CoA epimerase: mce (CWD84_09835).
* Crotonoyl-CoA <=> (S)-3-Hydroxybutanoyl-CoA. (S)-3-Hydroxybutanoyl-CoA <=> Crotonoyl-CoA + H2O (R03026, EC 4.2.1.150). Catalysed by short-chain-enoyl-CoA hydratase: CWD84_11825.
* (S)-3-Hydroxybutanoyl-CoA <=> Acetoacetyl-CoA. (S)-3-Hydroxybutanoyl-CoA + NAD+ <=> Acetoacetyl-CoA + NADH + H+ (R01975, EC 1.1.1.35). Catalysed by 3-hydroxyacyl-CoA dehydrogenase: CWD84_04140.
* Acetoacetyl-CoA <=> Acetyl-CoA. 2 Acetyl-CoA <=> CoA + Acetoacetyl-CoA (R00238, EC 2.3.1.9). Catalysed by acetyl-CoA C-acetyltransferase: CWD84_09725, CWD84_16465.
* (2S)-Ethylmalonyl-CoA <=> (2R)-Ethylmalonyl-CoA (R09979, EC 5.1.99.1). Catalysed by methylmalonyl-CoA/ethylmalonyl-CoA epimerase: mce.
* Pyruvate => Oxaloacetate. ATP + Pyruvate + HCO3- <=> ADP + Orthophosphate + Oxaloacetate (R00344, EC 6.4.1.1). Catalysed by pyruvate carboxylase: pyc (CWD84_13875).
* Hydrogen peroxide => Oxygen. 2 Hydrogen peroxide <=> Oxygen + 2 H2O (R00009, EC 1.11.1.6). Catalysed by catalase: CWD84_01080, CWD84_01190, CWD84_17245.
* Glycine => L-Serine. 5,10-Methylenetetrahydrofolate + Glycine + H2O <=> Tetrahydrofolate + L-Serine (R00945, EC 2.1.2.1). Catalysed by glycine hydroxymethyltransferase: CWD84_02060.
* (S)-Malate <=> Pyruvate. (S)-Malate + NAD+ <=> Pyruvate + CO2 + NADH + H+ (R00214, EC 1.1.1.38). Catalysed by malate dehydrogenase (oxaloacetate-decarboxylating): CWD84_01985, CWD84_05850, CWD84_06315, CWD84_10115.
* Acetate => Acetyl-CoA. ATP + Acetate + CoA <=> AMP + Diphosphate + Acetyl-CoA (R00235, EC 6.2.1.1). Catalysed by acetyl-CoA synthetase: CWD84_06050, CWD84_06205.
* 10-Formyltetrahydrofolate => 5,10-Methenyltetrahydrofolate. 5,10-Methenyltetrahydrofolate + H2O <=> 10-Formyltetrahydrofolate + H+ (R01655, EC 3.5.4.9). Catalysed by methylenetetrahydrofolate dehydrogenase (NADP+) / methenyltetrahydrofolate cyclohydrolase: CWD84_09625.
* 5,10-Methenyltetrahydrofolate => 5,10-Methylenetetrahydrofolate. 5,10-Methylenetetrahydrofolate + NADP+ <=> 5,10-Methenyltetrahydrofolate + NADPH (R01220, EC 1.5.1.5). Catalysed by methylenetetrahydrofolate dehydrogenase (NADP+) / methenyltetrahydrofolate cyclohydrolase: CWD84_09625.
* 3-Oxopropanoate => Acetyl-CoA. 3-Oxopropanoate + CoA + NAD+ <=> Acetyl-CoA + CO2 + NADH + H+ (R00705, EC 1.2.1.18, 1.2.1.27). Catalysed by malonate-semialdehyde dehydrogenase (acetylating) / methylmalonate-semialdehyde dehydrogenase: mmsA (CWD84_00805).
* 3-Oxopropanoate => Acetyl-CoA. 3-Oxopropanoate + CoA + NADP+ <=> Acetyl-CoA + CO2 + NADPH + H+ (R00706, EC 1.2.1.18). Catalysed by malonate-semialdehyde dehydrogenase (acetylating) / methylmalonate-semialdehyde dehydrogenase: mmsA.
* Oxaloacetate => Phosphoenolpyruvate. ATP + Oxaloacetate <=> ADP + Phosphoenolpyruvate + CO2 (R00341, EC 4.1.1.49). Catalysed by phosphoenolpyruvate carboxykinase (ATP): pckA (CWD84_05595).
* D-Ribose 5-phosphate <=> 5-Phospho-alpha-D-ribose 1-diphosphate. ATP + D-Ribose 5-phosphate <=> AMP + 5-Phospho-alpha-D-ribose 1-diphosphate (R01049, EC 2.7.6.1). Catalysed by ribose-phosphate pyrophosphokinase: CWD84_21660.
* Pyruvate => Acetyl-CoA. Pyruvate + CoA + NAD+ <=> Acetyl-CoA + CO2 + NADH + H+ (R00209, EC 1.2.1.104). Catalysed by pyruvate dehydrogenase E1 component subunit alpha: pdhA (CWD84_14030); pyruvate dehydrogenase E1 component subunit beta: CWD84_14025; dihydrolipoyl dehydrogenase: lpdA; pyruvate dehydrogenase E2 component (dihydrolipoyllysine-residue acetyltransferase): CWD84_14020, CWD84_17920.
* (S)-3-Hydroxybutanoyl-CoA <=> Acetoacetyl-CoA. (S)-3-Hydroxybutanoyl-CoA + NADP+ <=> Acetoacetyl-CoA + NADPH + H+ (R01976, EC 1.1.1.157). Catalysed by 3-hydroxybutyryl-CoA dehydrogenase: CWD84_09730.
* 2-Oxoglutarate => Succinyl-CoA. 2-Oxoglutarate + CoA + NAD+ <=> Succinyl-CoA + CO2 + NADH + H+ (R08549, EC 1.2.1.105). Catalysed by 2-oxoglutarate dehydrogenase E1 component: CWD84_11430; dihydrolipoyl dehydrogenase: lpdA; 2-oxoglutarate dehydrogenase E2 component (dihydrolipoamide succinyltransferase): CWD84_11435.
* alpha-D-Glucose 6-phosphate <=> beta-D-Fructose 6-phosphate (R02740, EC 5.3.1.9). Catalysed by glucose-6-phosphate isomerase: CWD84_05150.
* L-Serine => Ammonia + Pyruvate. L-Serine <=> Pyruvate + Ammonia (R00220, EC 4.3.1.17, 4.3.1.19). Catalysed by L-serine dehydratase: sdaAA (CWD84_13380), sdaAB (CWD84_13385); threonine dehydratase: CWD84_11015.
* Formate => CO2. Formate + NAD+ <=> H+ + CO2 + NADH (R00519, EC 1.17.1.9). Catalysed by formate dehydrogenase major subunit: CWD84_08720, CWD84_15210.
* D-Gluconic acid => 6-Phospho-D-gluconate. ATP + D-Gluconic acid <=> ADP + 6-Phospho-D-gluconate (R01737, EC 2.7.1.12). Catalysed by gluconokinase: gntK (CWD84_03395).
* Formaldehyde => Formate. S-(Hydroxymethyl)glutathione + NAD+ <=> S-Formylglutathione + NADH + H+ (R06983, EC 1.1.1.284). Catalysed by S-(hydroxymethyl)glutathione dehydrogenase / alcohol dehydrogenase: CWD84_19115, CWD84_20225.
* Links beta-D-Glucose and D-Glucono-1,5-lactone. beta-D-Glucose + NAD+ <=> D-Glucono-1,5-lactone + NADH + H+ (R01520, EC 1.1.1.47). Catalysed by glucose 1-dehydrogenase: CWD84_08895, CWD84_19935, CWD84_20455.
* Links beta-D-Glucose and D-Glucono-1,5-lactone. beta-D-Glucose + NADP+ <=> D-Glucono-1,5-lactone + NADPH + H+ (R01521, EC 1.1.1.47). Catalysed by glucose 1-dehydrogenase: CWD84_08895, CWD84_19935, CWD84_20455.

## Modules complete in this genome
* Serine biosynthesis, glycerate-3P => serine (M00020)
* Cysteine biosynthesis, serine => cysteine (M00021)
* Formaldehyde assimilation, ribulose monophosphate pathway (M00345)
* Citrate cycle, first carbon oxidation, oxaloacetate => 2-oxoglutarate (M00010)
* Citrate cycle, second carbon oxidation, 2-oxoglutarate => oxaloacetate (M00011)
* Glycolysis, core module involving three-carbon compounds (M00002)
* Pentose phosphate pathway (Pentose phosphate cycle) (M00004)
* PRPP biosynthesis, ribose-5P => PRPP (M00005)
* Pentose phosphate pathway, oxidative phase, glucose-6P => ribulose-5P (M00006)
* Glycolysis (Embden-Meyerhof pathway), glucose => pyruvate (M00001)
* Pentose phosphate pathway, non-oxidative phase, fructose-6P => ribose-5P (M00007)
* Citrate cycle (TCA cycle, Krebs cycle) (M00009)
* Glycine cleavage system (M00621)
* Phosphate acetyltransferase-acetate kinase pathway, acetyl-CoA => acetate (M00579)
* Pyruvate oxidation, pyruvate => acetyl-CoA (M00307)
* Methylcitrate cycle (M00982)
